Cardiolipin Biosynthesis CL(18:0/20:2(11Z,14Z)/16:0/16:0) (SMP0212996)

Organism: Homo sapiens
Category: Metabolite Pathway / Metabolic

Reactions among these elements:
1. Dihydroxyacetone phosphate + NADH => Glycerol 3-phosphate + NAD; enzyme: Glycerol-3-phosphate dehydrogenase [NAD(+)], cytoplasmic (GPD1)
2. LysoPA(18:0/0:0) + Eicosadienoyl-CoA => Coenzyme A + PA(18:0/20:2(11Z,14Z)); enzyme: 1-Acyl-sn-glycerol-3-phosphate acyltransferase epsilon

Proteins:
Glycerol-3-phosphate dehydrogenase [NAD(+)], cytoplasmic (GPD1, P21695); 1-Acyl-sn-glycerol-3-phosphate acyltransferase epsilon (AGPAT5, Q9NUQ2); Phosphatidate cytidylyltransferase 2 (CDS2, O95674); CDP-diacylglycerol--glycerol-3-phosphate 3-phosphatidyltransferase, mitochondrial (PGS1, Q32NB8); Phosphatidylglycerophosphatase and protein-tyrosine phosphatase 1 (PTPMT1, Q8WUK0); Cardiolipin synthase (CRLS1, Q9UJA2); Glycerol-3-phosphate acyltransferase

Genes in the diagram:
GPAM

Metabolites:
CDP-DG(16:0/16:0); Coenzyme A; Cytidine monophosphate; Cytidine triphosphate; Dihydroxyacetone phosphate; Eicosadienoyl-CoA; Glycerol 3-phosphate; Heptadecanoyl-CoA; Hydrogen Ion; LysoPA(18:0/0:0); NAD; NADH; PA(18:0/20:2(11Z,14Z)); PG(16:0/16:0); Phosphate; Pyrophosphate; Water

Summary:
Cardiolipin (CL) is an important component of the inner mitochondrial membrane where it constitutes about 20% of the total lipid composition. It is essential for the optimal function of numerous enzymes that are involved in mitochondrial energy metabolism (Wikipedia). Cardiolipin biosynthesis occurs mainly in the mitochondria, but there also exists an alternative synthesis route for CDP-diacylglycerol that takes place in the endoplasmic reticulum. This second route may supplement this pathway. All membrane-localized enzymes are coloured dark green in the image. First, dihydroxyacetone phosphate (or glycerone phosphate) from glycolysis is used by the cytosolic enzyme glycerol-3-phosphate dehydrogenase [NAD(+)] to synthesize sn-glycerol 3-phosphate. Second, the mitochondrial outer membrane enzyme glycerol-3-phosphate acyltransferase esterifies an acyl-group to the sn-1 position of sn-glycerol 3-phosphate to form 1-acyl-sn-glycerol 3-phosphate (lysophosphatidic acid or LPA). Third, the enzyme 1-acyl-sn-glycerol-3-phosphate acyltransferase converts LPA into phosphatidic acid (PA or 1,2-diacyl-sn-glycerol 3-phosphate) by esterifying an acyl-group to the sn-2 position of the glycerol backbone. PA is then transferred to the inner mitochondrial membrane to continue cardiolipin synthesis. Fourth, magnesium-dependent phosphatidate cytidylyltransferase catalyzes the conversion of PA into CDP-diacylglycerol. Fifth, CDP-diacylglycerol--glycerol-3-phosphate 3-phosphatidyltransferase synthesizes phosphatidylglycerophosphate (PGP). Sixth, phosphatidylglycerophosphatase and protein-tyrosine phosphatase dephosphorylates PGP to form phosphatidylglycerol (PG). Last, cardiolipin synthase catalyzes the synthesis of cardiolipin by transferring a phosphatidyl group from a second CDP-diacylglycerol to PG. It requires a divalent metal cation cofactor.

References:
PMID 16678169, PMID 21173190, PMID 22409430, PMID 18238778, PMID 16460752, PMID 24549054, PMID 7772607, PMID 14702039, PMID 17974005